A KEGG organism pathway
Organism: Intestinibacter bartlettii (Prokaryotes > Bacteria > Clostridia > Intestinibacter)
Projected from a reference pathway through KEGG orthologs, so not all of it need apply to this organism.
Only part of this genome's gene assignments is listed here. (part 4 of 5)

Further reactions:
- 2-trans,6-trans-Farnesal <=> Farnesoic acid. 2-trans,6-trans-Farnesal + NAD+ + H2O <=> Farnesoic acid + NADH + H+ (R08146, EC 1.2.1.3). Catalysed by aldehyde dehydrogenase (NAD+): NQ514_10230.
- Uracil <=> 5,6-Dihydrouracil. 5,6-Dihydrouracil + NAD+ <=> Uracil + NADH + H+ (R00977, EC 1.3.1.1). Catalysed by dihydropyrimidine dehydrogenase (NAD+) subunit PreT: NQ514_08780.
- Thymine <=> (R)-5,6-Dihydrothymine. (R)-5,6-Dihydrothymine + NAD+ <=> Thymine + NADH + H+ (R11026, EC 1.3.1.1). Catalysed by dihydropyrimidine dehydrogenase (NAD+) subunit PreT: NQ514_08780.
- Dethiobiotin <=> Biotin. Dethiobiotin + Sulfur donor + 2 S-Adenosyl-L-methionine + 2 e- + 2 H+ <=> Biotin + 2 L-Methionine + 2 5'-Deoxyadenosine (R01078, EC 2.8.1.6). Catalysed by biotin synthase: hydE (NQ514_02845).
- L-Threonine <=> 2-Oxobutanoate. L-Threonine <=> 2-Oxobutanoate + Ammonia (R00996, EC 4.3.1.19). Catalysed by threonine dehydratase: ilvA (NQ514_05010).
- 7,8-Dihydroneopterin 3'-triphosphate <=> 6-Pyruvoyltetrahydropterin. 7,8-Dihydroneopterin 3'-triphosphate <=> 6-Pyruvoyltetrahydropterin + Triphosphate (R04286, EC 4.2.3.12). Catalysed by 6-pyruvoyltetrahydropterin/6-carboxytetrahydropterin synthase: NQ514_01410.
- Ammonia <=> L-Glutamine. ATP + L-Glutamate + Ammonia <=> ADP + Orthophosphate + L-Glutamine (R00253, EC 6.3.1.2). Catalysed by glutamine synthetase: NQ514_06885, NQ514_07190, NQ514_07195.
- Indoleglycerol phosphate <=> L-Tryptophan. L-Serine + Indoleglycerol phosphate <=> L-Tryptophan + D-Glyceraldehyde 3-phosphate + H2O (R02722, EC 4.2.1.20). Catalysed by tryptophan synthase beta chain: NQ514_10815.
- (R)-Pantoate + beta-Alanine <=> Pantothenate. ATP + (R)-Pantoate + beta-Alanine <=> AMP + Diphosphate + Pantothenate (R02473, EC 6.3.2.1). Catalysed by pantoate--beta-alanine ligase: panC (NQ514_10185).
- D-Galacturonate <=> D-Tagaturonate (R01983, EC 5.3.1.12). Catalysed by glucuronate isomerase: uxaC.
- L-Serine <=> Pyruvate. L-Serine <=> Pyruvate + Ammonia (R00220, EC 4.3.1.17, 4.3.1.19). Catalysed by L-serine dehydratase: NQ514_03615; threonine dehydratase: ilvA.
- 3-Aminopropanal <=> beta-Alanine. 3-Aminopropanal + NAD+ + H2O <=> beta-Alanine + NADH + H+ (R00904, EC 1.2.1.3). Catalysed by aldehyde dehydrogenase (NAD+): NQ514_10230.
- L-Arginine <=> Agmatine. L-Arginine <=> Agmatine + CO2 (R00566, EC 4.1.1.19). Catalysed by arginine decarboxylase: NQ514_00365.
- N4-Acetylaminobutanal <=> 4-Acetamidobutanoate. N4-Acetylaminobutanal + NAD+ + H2O <=> 4-Acetamidobutanoate + NADH + H+ (R05050, EC 1.2.1.3). Catalysed by aldehyde dehydrogenase (NAD+): NQ514_10230.
- Sulfite <=> Hydrogen sulfide. Hydrogen sulfide + 3 NADP+ + 3 H2O <=> Sulfite + 3 NADPH + 3 H+ (R00858, EC 1.8.1.2). Catalysed by anaerobic sulfite reductase subunit C: asrC (NQ514_09855); anaerobic sulfite reductase subunit A: asrA (NQ514_09865); anaerobic sulfite reductase subunit B: asrB (NQ514_09860).
- Dihydrolipoylprotein <=> Lipoylprotein. Dihydrolipoylprotein + NAD+ <=> Lipoylprotein + NADH + H+ (R03815, EC 1.8.1.4). Catalysed by dihydrolipoyl dehydrogenase: lpdA.
- UDP-alpha-D-galactose <=> UDP-glucose. UDP-glucose <=> UDP-alpha-D-galactose (R00291, EC 5.1.3.2). Catalysed by UDP-glucose 4-epimerase: galE (NQ514_11705).
- 1-Acyl-sn-glycerol 3-phosphate <=> Phosphatidate. Phosphatidate + CoA <=> 1-Acyl-sn-glycerol 3-phosphate + Acyl-CoA (R02241, EC 2.3.1.51). Catalysed by 1-acyl-sn-glycerol-3-phosphate acyltransferase: NQ514_07300, NQ514_08040.
- 2,5-Dioxopentanoate <=> 2-Oxoglutarate. 2,5-Dioxopentanoate + NADP+ + H2O <=> 2-Oxoglutarate + NADPH + H+ (R00264, EC 1.2.1.3). Catalysed by aldehyde dehydrogenase (NAD+): NQ514_10230.
- (S)-1-Pyrroline-5-carboxylate <=> L-Proline. L-Proline + NAD+ <=> (S)-1-Pyrroline-5-carboxylate + NADH + H+ (R01248, EC 1.5.1.2). Catalysed by pyrroline-5-carboxylate reductase: proC.
- 4-Aminobutanoate <=> Succinate semialdehyde. 4-Aminobutanoate + 2-Oxoglutarate <=> Succinate semialdehyde + L-Glutamate (R01648, EC 2.6.1.19). Catalysed by 4-aminobutyrate aminotransferase: NQ514_06935.
- Methanol <=> 2-(Methylthio)ethanesulfonate. Methanol + Coenzyme M <=> 2-(Methylthio)ethanesulfonate + H2O (R09098, EC 2.1.1.90). Catalysed by methanol---5-hydroxybenzimidazolylcobamide Co-methyltransferase: NQ514_08270.
- Prephenate <=> L-Arogenate. Oxaloacetate + L-Arogenate <=> L-Aspartate + Prephenate (R01731, EC 2.6.1.57). Catalysed by aromatic-amino-acid transaminase: NQ514_11080.
- alpha-D-Glucose 6-phosphate <=> D-Glucose 1-phosphate. D-Glucose 1-phosphate <=> alpha-D-Glucose 6-phosphate (R00959, EC 5.4.2.2). Catalysed by phosphoglucomutase: NQ514_09090.
- Phosphatidate <=> CDP-diacylglycerol. CTP + Phosphatidate <=> Diphosphate + CDP-diacylglycerol (R01799, EC 2.7.7.41). Catalysed by phosphatidate cytidylyltransferase: NQ514_09610.
- L-Arogenate <=> L-Phenylalanine. L-Arogenate <=> L-Phenylalanine + H2O + CO2 (R00691, EC 4.2.1.51). Catalysed by chorismate mutase / prephenate dehydratase: NQ514_05065.
- CO <=> Acetyl-CoA. Acetyl-CoA + Tetrahydrosarcinapterin <=> CoA + 5-Methyl-H4SPT + CO (R10219). Catalysed by acetyl-CoA decarbonylase/synthase, CODH/ACS complex subunit delta: acsD; acetyl-CoA decarbonylase/synthase, CODH/ACS complex subunit gamma: acsC.
- Ubiquinone + NADH + H+ => Ubiquinol + NAD+. Ubiquinone + NADH + H+ + 4 H+ <=> Ubiquinol + NAD+ + 4 H+ (R11945, EC 7.1.1.2). Catalysed by NADH-quinone oxidoreductase subunit E: NQ514_03065, NQ514_03070, nuoE (NQ514_04990), NQ514_08800; NADH-quinone oxidoreductase subunit F: NQ514_03055, NQ514_03075, NQ514_04995, NQ514_08790; NADH-quinone oxidoreductase subunit G: NQ514_03050, NQ514_08785.
- D-Ribose 5-phosphate <=> 5-Phospho-alpha-D-ribose 1-diphosphate. ATP + D-Ribose 5-phosphate <=> AMP + 5-Phospho-alpha-D-ribose 1-diphosphate (R01049, EC 2.7.6.1). Catalysed by ribose-phosphate pyrophosphokinase: NQ514_00240.
- D-Ribose 5-phosphate + D-Glyceraldehyde 3-phosphate + L-Glutamine <=> Pyridoxal phosphate. D-Ribose 5-phosphate + D-Glyceraldehyde 3-phosphate + L-Glutamine <=> Pyridoxal phosphate + L-Glutamate + 3 H2O + Orthophosphate (R10089, EC 4.3.3.6). Catalysed by pyridoxal 5'-phosphate synthase pdxS subunit: pdxS (NQ514_03330); pyridoxal 5'-phosphate synthase pdxT subunit: pdxT (NQ514_03325).
- 2-Oxoadipate <=> Glutaryl-CoA. 2-Oxoadipate + CoA + NAD+ <=> Glutaryl-CoA + CO2 + NADH + H+ (R01933, EC 1.2.1.-). Catalysed by dihydrolipoyl dehydrogenase: lpdA.
- Malonyl-[acyl-carrier protein] + Hexadecanoyl-[acp] <=> 3-Oxostearoyl-[acp]. Hexadecanoyl-[acp] + Malonyl-[acyl-carrier protein] <=> 3-Oxostearoyl-[acp] + Acyl-carrier protein + CO2 (R07762, EC 2.3.1.179). Catalysed by 3-oxoacyl-[acyl-carrier-protein] synthase II: fabF.
- 3-Oxostearoyl-[acp] <=> (3R)-3-Hydroxyoctadecanoyl-[acyl-carrier protein]. 3-Oxostearoyl-[acp] + NADPH + H+ <=> (3R)-3-Hydroxyoctadecanoyl-[acyl-carrier protein] + NADP+ (R07763, EC 1.1.1.100). Catalysed by 3-oxoacyl-[acyl-carrier protein] reductase: fabG.
- (3R)-3-Hydroxyoctadecanoyl-[acyl-carrier protein] <=> (2E)-Octadecenoyl-[acp]. (3R)-3-Hydroxyoctadecanoyl-[acyl-carrier protein] <=> (2E)-Octadecenoyl-[acp] + H2O (R07764, EC 2.3.1.-, 4.2.1.-). Catalysed by 3-hydroxyacyl-[acyl-carrier-protein] dehydratase: fabZ.
- (2E)-Octadecenoyl-[acp] <=> Octadecanoyl-[acyl-carrier protein]. (2E)-Octadecenoyl-[acp] + NADH + H+ <=> Octadecanoyl-[acyl-carrier protein] + NAD+ (R07765, EC 1.3.1.9). Catalysed by enoyl-[acyl-carrier protein] reductase II: fabK.
- Octanoic acid <=> [Lipoyl-carrier protein E2]-N6-octanoyl-L-lysine. ATP + Octanoic acid + Lipoyl-carrier protein E2 <=> [Lipoyl-carrier protein E2]-N6-octanoyl-L-lysine + AMP + Diphosphate (R12429, EC 6.3.1.20). Catalysed by lipoate---protein ligase: NQ514_08500.
- CoA <=> Acyl-carrier protein. CoA + Apo-[acyl-carrier protein] <=> Adenosine 3',5'-bisphosphate + Acyl-carrier protein (R01625, EC 2.7.8.7). Catalysed by holo-[acyl-carrier protein] synthase: acpS (NQ514_00050).
- 3-Oxopropanoate <=> beta-Alanine. beta-Alanine + 2-Oxoglutarate <=> 3-Oxopropanoate + L-Glutamate (R00908, EC 2.6.1.19). Catalysed by 4-aminobutyrate aminotransferase: NQ514_06935.
- Propanoyl-CoA <=> Propanoyl phosphate. Propanoyl-CoA + Orthophosphate <=> Propanoyl phosphate + CoA (R00921, EC 2.3.1.8). Catalysed by putative phosphotransacetylase: NQ514_10955.
- Fumarate <=> L-Aspartate. L-Aspartate <=> Fumarate + Ammonia (R00490, EC 4.3.1.1). Catalysed by aspartate ammonia-lyase: NQ514_05255.
- L-Glutamate <=> L-Glutamine. L-Glutamine + H2O <=> L-Glutamate + Ammonia (R00256, EC 6.3.5.5). Catalysed by carbamoyl-phosphate synthase large subunit: carB; carbamoyl-phosphate synthase small subunit: NQ514_00620.
- L-Glutamate <=> D-Glutamate (R00260, EC 5.1.1.3). Catalysed by glutamate racemase: murI (NQ514_05145).
- 2-Oxoglutarate <=> L-Glutamate. 2 L-Glutamate + NADP+ <=> L-Glutamine + 2-Oxoglutarate + NADPH + H+ (R00114, EC 1.4.1.13). Catalysed by glutamate synthase (NADPH) large chain: gltB; glutamate synthase (NADPH) small chain: NQ514_01375, NQ514_13725.
- 2-Oxoglutarate <=> L-Glutamate. L-Glutamate + NAD+ + H2O <=> 2-Oxoglutarate + Ammonia + NADH + H+ (R00243, EC 1.4.1.2). Catalysed by glutamate dehydrogenase: NQ514_02390.
- (4R)-4-Hydroxy-2-oxoglutarate <=> L-erythro-4-Hydroxyglutamate. L-erythro-4-Hydroxyglutamate + 2-Oxoglutarate <=> (4R)-4-Hydroxy-2-oxoglutarate + L-Glutamate (R05052, EC 2.6.1.1). Catalysed by aspartate aminotransferase: NQ514_01860, NQ514_06870.
- Pyridoxine <=> Pyridoxine phosphate. ATP + Pyridoxine <=> ADP + Pyridoxine phosphate (R01909, EC 2.7.1.35). Catalysed by pyridoxine kinase: NQ514_06945.
- Glycine <=> L-Threonine. L-Threonine <=> Glycine + Acetaldehyde (R00751, EC 4.1.2.48). Catalysed by threonine aldolase: NQ514_01340.
- Ammonia <=> Hydroxylamine. Ammonia + NAD+ + H2O <=> Hydroxylamine + NADH + H+ (R00143, EC 1.7.99.1). Catalysed by hydroxylamine reductase: hcp (NQ514_04690), hcp (NQ514_11280).
- alpha-Aminopropiononitrile <=> Alanine. alpha-Aminopropiononitrile + 2 H2O <=> Alanine + Ammonia (R03542, EC 3.5.5.1). Catalysed by nitrilase: NQ514_11230.
- gamma-Amino-gamma-cyanobutanoate <=> Glutamate. gamma-Amino-gamma-cyanobutanoate + 2 H2O <=> Glutamate + Ammonia (R01887, EC 3.5.5.1). Catalysed by nitrilase: NQ514_11230.
- Acetaldehyde <=> Acetate. Acetaldehyde + NAD+ + H2O <=> Acetate + NADH + H+ (R00710, EC 1.2.1.3). Catalysed by aldehyde dehydrogenase (NAD+): NQ514_10230.
- (S)-Lactate <=> (R)-Lactate (R01450, EC 5.1.2.1). Catalysed by lactate racemase: larA (NQ514_04390), larA (NQ514_06190), larA (NQ514_09900).
- Pyruvate <=> Acetyl-CoA. Acetyl-CoA + Formate <=> CoA + Pyruvate (R00212, EC 2.3.1.54). Catalysed by formate C-acetyltransferase: pflB (NQ514_12970).
- Pyruvate <=> (S)-Lactate. (S)-Lactate + NAD+ <=> Pyruvate + NADH + H+ (R00703, EC 1.1.1.27). Catalysed by L-lactate dehydrogenase: NQ514_07580.
- L-Cysteate <=> 3-Sulfopyruvate. L-Cysteate + 2-Oxoglutarate <=> 3-Sulfopyruvate + L-Glutamate (R02433, EC 2.6.1.1). Catalysed by aspartate aminotransferase: NQ514_01860, NQ514_06870.
- D-Alanine <=> D-Alanyl-D-alanine. ATP + 2 D-Alanine <=> ADP + Orthophosphate + D-Alanyl-D-alanine (R01150, EC 6.3.2.4). Catalysed by D-alanine-D-alanine ligase: NQ514_07115.
- 3-Sulfinylpyruvate <=> 3-Sulfino-L-alanine. 3-Sulfino-L-alanine + 2-Oxoglutarate <=> 3-Sulfinylpyruvate + L-Glutamate (R02619, EC 2.6.1.1). Catalysed by aspartate aminotransferase: NQ514_01860, NQ514_06870.
- 3-Sulfino-L-alanine <=> Sulfur dioxide. 3-Sulfino-L-alanine <=> L-Alanine + Sulfur dioxide (R00863, EC 4.1.1.12). Catalysed by aspartate 4-decarboxylase: aspD (NQ514_13205).
- L-Cysteine + [Enzyme]-cysteine <=> [Enzyme]-S-sulfanylcysteine. [Enzyme]-cysteine + L-Cysteine <=> [Enzyme]-S-sulfanylcysteine + L-Alanine (R07460, EC 2.8.1.7). Catalysed by cysteine desulfurase: nifS (NQ514_06635), NQ514_12990.
- Pyruvate <=> (R)-Lactate. (R)-Lactate + 2 NAD+ + 2 Reduced ferredoxin <=> Pyruvate + 2 NADH + 2 Oxidized ferredoxin (R13049, EC 1.1.1.436). Catalysed by lactate dehydrogenase (NAD+,ferredoxin) subunit LctD: NQ514_06205.
- Pyruvate <=> (S)-Lactate. (S)-Lactate + 2 NAD+ + 2 Reduced ferredoxin <=> Pyruvate + 2 NADH + 2 Oxidized ferredoxin (R13050, EC 1.1.1.436). Catalysed by lactate dehydrogenase (NAD+,ferredoxin) subunit LctD: NQ514_06205.
- Mercaptopyruvate <=> L-Cysteine. L-Cysteine + 2-Oxoglutarate <=> Mercaptopyruvate + Glutamate (R00896, EC 2.6.1.1). Catalysed by aspartate aminotransferase: NQ514_01860, NQ514_06870.
- Phosphoenolpyruvate <=> Pyruvate. Nucleoside triphosphate + Pyruvate <=> NDP + Phosphoenolpyruvate (R02320, EC 2.7.1.40). Catalysed by pyruvate kinase: pyk.
- Oxaloacetate <=> L-Aspartate. L-Aspartate + H2O + Oxygen <=> Oxaloacetate + Ammonia + Hydrogen peroxide (R00357, EC 1.4.3.16). Catalysed by L-aspartate oxidase: NQ514_01110.
- L-Threonine <=> L-Threonine O-3-phosphate. L-Threonine + ATP <=> L-Threonine O-3-phosphate + ADP (R06531, EC 2.7.1.177). Catalysed by L-threonine kinase: NQ514_13840.
- L-Threonine O-3-phosphate <=> D-1-Aminopropan-2-ol O-phosphate. L-Threonine O-3-phosphate <=> D-1-Aminopropan-2-ol O-phosphate + CO2 (R06530, EC 4.1.1.81). Catalysed by threonine-phosphate decarboxylase: NQ514_11020, NQ514_13845.
- 2-Oxoglutarate <=> Succinyl-CoA. 2-Oxoglutarate + CoA + NAD+ <=> Succinyl-CoA + CO2 + NADH + H+ (R08549, EC 1.2.1.105). Catalysed by dihydrolipoyl dehydrogenase: lpdA.
- (S)-Methylmalonate semialdehyde <=> Methylmalonate. (S)-Methylmalonate semialdehyde + NAD+ + H2O <=> Methylmalonate + NADH + H+ (R03869, EC 1.2.1.3). Catalysed by aldehyde dehydrogenase (NAD+): NQ514_10230.
- 2-Phenylacetamide <=> Phenylacetic acid. 2-Phenylacetamide + H2O <=> Phenylacetic acid + Ammonia (R02540, EC 3.5.1.4). Catalysed by amidase: NQ514_04245.
- Glycerone phosphate <=> Methylglyoxal. Glycerone phosphate <=> Methylglyoxal + Orthophosphate (R01016, EC 4.2.3.3). Catalysed by methylglyoxal synthase: mgsA (NQ514_02330).
- GTP <=> Guanosine 3'-diphosphate 5'-triphosphate. ATP + GTP <=> AMP + Guanosine 3'-diphosphate 5'-triphosphate (R00429, EC 2.7.6.5). Catalysed by GTP diphosphokinase / guanosine-3',5'-bis(diphosphate) 3'-diphosphatase: NQ514_12595; GTP pyrophosphokinase: NQ514_11220, NQ514_13605.
- Guanosine 3'-diphosphate 5'-triphosphate <=> Guanosine 3',5'-bis(diphosphate). Guanosine 3'-diphosphate 5'-triphosphate + H2O <=> Guanosine 3',5'-bis(diphosphate) + Orthophosphate (R03409, EC 3.6.1.11, 3.6.1.40). Catalysed by exopolyphosphatase / guanosine-5'-triphosphate,3'-diphosphate pyrophosphatase: NQ514_00170.
- Guanosine 3',5'-bis(diphosphate) <=> GDP. Guanosine 3',5'-bis(diphosphate) + H2O <=> GDP + Diphosphate (R00336, EC 3.1.7.2). Catalysed by GTP diphosphokinase / guanosine-3',5'-bis(diphosphate) 3'-diphosphatase: NQ514_12595.
- GDP <=> GTP. GTP + Pyruvate <=> GDP + Phosphoenolpyruvate (R00430, EC 2.7.1.40). Catalysed by pyruvate kinase: pyk.
- Guanine <=> GMP. GMP + Diphosphate <=> Guanine + 5-Phospho-alpha-D-ribose 1-diphosphate (R01229, EC 2.4.2.22, 2.4.2.8). Catalysed by hypoxanthine phosphoribosyltransferase: hpt (NQ514_03500), hpt (NQ514_11015); xanthine phosphoribosyltransferase: NQ514_07030.
- Xanthine <=> Xanthosine 5'-phosphate. Xanthosine 5'-phosphate + Diphosphate <=> Xanthine + 5-Phospho-alpha-D-ribose 1-diphosphate (R02142, EC 2.4.2.22, 2.4.2.8). Catalysed by hypoxanthine phosphoribosyltransferase: hpt; xanthine phosphoribosyltransferase: NQ514_07030.
- Xanthosine 5'-phosphate <=> Xanthosine. Xanthosine 5'-phosphate + H2O <=> Xanthosine + Orthophosphate (R02719, EC 3.1.3.5). Catalysed by 5'/3'-nucleotidase: surE.
- Xanthosine <=> Xanthine. Xanthosine + Orthophosphate <=> Xanthine + alpha-D-Ribose 1-phosphate (R02297, EC 2.4.2.1). Catalysed by purine-nucleoside phosphorylase: deoD.
- Deoxyguanosine <=> dGMP. dGMP + H2O <=> Deoxyguanosine + Orthophosphate (R01968, EC 3.1.3.5). Catalysed by 5'/3'-nucleotidase: surE.
- Deoxyguanosine <=> Guanine. Deoxyguanosine + Orthophosphate <=> Guanine + 2-Deoxy-D-ribose 1-phosphate (R01969, EC 2.4.2.1). Catalysed by purine-nucleoside phosphorylase: deoD.
- GTP <=> dGTP. GTP + Formate <=> dGTP + CO2 + H2O (R11633, EC 1.1.98.6). Catalysed by ribonucleoside-triphosphate reductase (formate): NQ514_01865, nrdD (NQ514_02905).
- Tetrahydrofolate <=> Folinic acid. Folinic acid + L-Glutamate <=> Tetrahydrofolate + N-Formyl-L-glutamate (R03189, EC 2.1.2.5). Catalysed by glutamate formiminotransferase / 5-formyltetrahydrofolate cyclo-ligase: ftcD.
- Folinic acid <=> 5,10-Methenyltetrahydrofolate. ATP + Folinic acid + H+ <=> ADP + Orthophosphate + 5,10-Methenyltetrahydrofolate (R02301, EC 6.3.3.2). Catalysed by glutamate formiminotransferase / 5-formyltetrahydrofolate cyclo-ligase: ftcD; 5-formyltetrahydrofolate cyclo-ligase: NQ514_00015.
- Tetrahydrofolate <=> 10-Formyltetrahydrofolate. L-Methionyl-tRNA + 10-Formyltetrahydrofolate <=> Tetrahydrofolate + N-Formylmethionyl-tRNA (R03940, EC 2.1.2.9). Catalysed by methionyl-tRNA formyltransferase: fmt (NQ514_06060).
- Tetrahydrofolate <=> 5,10-Methenyltetrahydrofolate. 5'-Phosphoribosylglycinamide + 5,10-Methenyltetrahydrofolate + H2O <=> 5'-Phosphoribosyl-N-formylglycinamide + Tetrahydrofolate (R04326, EC 2.1.2.2). Catalysed by phosphoribosylglycinamide formyltransferase 1: purN.
- L-Methionine <=> Methanethiol. O-Acetyl-L-homoserine + Methanethiol <=> L-Methionine + Acetate (R00651, EC 2.5.1.49). Catalysed by O-acetylhomoserine (thiol)-lyase: NQ514_02835, NQ514_10835.
- Adenosine <=> Adenine. Adenosine + Orthophosphate <=> Adenine + alpha-D-Ribose 1-phosphate (R01561, EC 2.4.2.1). Catalysed by purine-nucleoside phosphorylase: deoD; purine-nucleoside/S-methyl-5'-thioadenosine phosphorylase / adenosine deaminase: pgeF.
- AMP <=> Adenine. AMP + Diphosphate <=> Adenine + 5-Phospho-alpha-D-ribose 1-diphosphate (R00190, EC 2.4.2.7). Catalysed by adenine phosphoribosyltransferase: NQ514_12600.
- dATP <=> dADP. dATP + Pyruvate <=> dADP + Phosphoenolpyruvate (R01138, EC 2.7.1.40). Catalysed by pyruvate kinase: pyk.
- dADP <=> dAMP. ATP + dAMP <=> ADP + dADP (R01547, EC 2.7.4.3). Catalysed by adenylate kinase: NQ514_01695.
- dAMP <=> Deoxyadenosine. dAMP + H2O <=> Deoxyadenosine + Orthophosphate (R02088, EC 3.1.3.5). Catalysed by 5'/3'-nucleotidase: surE.
- Deoxyadenosine <=> Adenine. Deoxyadenosine + Orthophosphate <=> Adenine + 2-Deoxy-D-ribose 1-phosphate (R02557, EC 2.4.2.1). Catalysed by purine-nucleoside phosphorylase: deoD.
- ATP <=> dATP. ATP + Formate <=> dATP + CO2 + H2O (R11634, EC 1.1.98.6). Catalysed by ribonucleoside-triphosphate reductase (formate): NQ514_01865, nrdD.
- Sulfite <=> Hydrogen sulfide. Sulfite + 3 NADH + 3 H+ <=> Hydrogen sulfide + 3 NAD+ + 3 H2O (R10146). Catalysed by anaerobic sulfite reductase subunit C: asrC; anaerobic sulfite reductase subunit A: asrA; anaerobic sulfite reductase subunit B: asrB.
- Hydrogen sulfide <=> Sulfur. Hydrogen sulfide + NAD+ <=> Sulfur + NADH + H+ (R10419, EC 1.8.1.18). Catalysed by CoA-dependent NAD(P)H sulfur oxidoreductase: NQ514_04335.
- Hydrogen sulfide <=> Sulfur. Hydrogen sulfide + NADP+ <=> Sulfur + NADPH + H+ (R10438, EC 1.8.1.18). Catalysed by CoA-dependent NAD(P)H sulfur oxidoreductase: NQ514_04335.
- L-Methionine <=> Methanethiol. L-Methionine + H2O <=> Methanethiol + Ammonia + 2-Oxobutanoate (R00654, EC 4.4.1.11). Catalysed by methionine-gamma-lyase: megL (NQ514_02800).
- Cob(I)yrinate a,c diamide <=> Adenosyl cobyrinate a,c diamide. Cob(I)yrinate a,c diamide + ATP <=> Adenosyl cobyrinate a,c diamide + Triphosphate (R05220, EC 2.5.1.17). Catalysed by cob(I)alamin adenosyltransferase: NQ514_08230.
- 1-(5'-Phosphoribosyl)-5-amino-4-imidazolecarboxamide <=> 5-Amino-4-imidazolecarboxyamide. 1-(5'-Phosphoribosyl)-5-amino-4-imidazolecarboxamide + Diphosphate <=> 5-Amino-4-imidazolecarboxyamide + 5-Phospho-alpha-D-ribose 1-diphosphate (R04378, EC 2.4.2.7). Catalysed by adenine phosphoribosyltransferase: NQ514_12600.
- Hypoxanthine <=> Deoxyinosine. Deoxyinosine + Orthophosphate <=> Hypoxanthine + 2-Deoxy-D-ribose 1-phosphate (R02748, EC 2.4.2.1). Catalysed by purine-nucleoside phosphorylase: deoD.
- IMP <=> Hypoxanthine. IMP + Diphosphate <=> Hypoxanthine + 5-Phospho-alpha-D-ribose 1-diphosphate (R01132, EC 2.4.2.8). Catalysed by hypoxanthine phosphoribosyltransferase: hpt.
- Dimethylallyl diphosphate <=> tRNA containing 6-isopentenyladenosine. Dimethylallyl diphosphate + tRNA adenine <=> Diphosphate + tRNA containing 6-isopentenyladenosine (R01122, EC 2.5.1.75). Catalysed by tRNA dimethylallyltransferase: miaA (NQ514_08840).
- 2-Oxobutanoate <=> Propanoyl-CoA. 2-Oxobutanoate + CoA <=> Propanoyl-CoA + Formate (R06987, EC 2.3.1.54). Catalysed by formate C-acetyltransferase: pflB.
- D-Fructose <=> D-Fructose 6-phosphate. ATP + D-Fructose <=> ADP + D-Fructose 6-phosphate (R00760, EC 2.7.1.4). Catalysed by fructokinase: NQ514_01815.
- D-Fructose 1-phosphate <=> Glycerone phosphate. D-Fructose 1-phosphate <=> Glycerone phosphate + D-Glyceraldehyde (R02568, EC 4.1.2.13). Catalysed by fructose-bisphosphate aldolase, class I: NQ514_04135; fructose-bisphosphate aldolase, class II: NQ514_10120, fba.
- D-Fructose 1-phosphate <=> D-Fructose 1,6-bisphosphate. ATP + D-Fructose 1-phosphate <=> ADP + D-Fructose 1,6-bisphosphate (R13203, EC 2.7.1.56). Catalysed by 1-phosphofructokinase: pfkB (NQ514_09985).
- D-Fructose <=> D-Fructose 1-phosphate. Protein N(pi)-phospho-L-histidine + D-Fructose <=> Protein histidine + D-Fructose 1-phosphate (R03232, EC 2.7.1.202). Catalysed by fructose PTS system EIIBC or EIIC component: NQ514_09980.
- beta-D-Glucose <=> beta-D-Glucose 6-phosphate. ATP + beta-D-Glucose <=> ADP + beta-D-Glucose 6-phosphate (R01600, EC 2.7.1.2). Catalysed by glucokinase: NQ514_02600, NQ514_02660.
- alpha-D-Glucose 6-phosphate <=> alpha-D-Glucose. Protein N(pi)-phospho-L-histidine + D-Glucose <=> Protein histidine + alpha-D-Glucose 6-phosphate (R02738, EC 2.7.1.199). Catalysed by glucose PTS system EIICBA or EIICB component: NQ514_05130.
- CTP <=> CMP. CTP + H2O <=> CMP + Diphosphate (R00515, EC 3.6.1.-). Catalysed by nucleoside triphosphate pyrophosphatase: NQ514_05795.
- CMP <=> Cytidine. CMP + H2O <=> Cytidine + Orthophosphate (R00511, EC 3.1.3.5). Catalysed by 5'/3'-nucleotidase: surE.
- Cytidine <=> Uridine. Cytidine + H2O <=> Uridine + Ammonia (R01878, EC 3.5.4.5). Catalysed by cytidine deaminase: NQ514_09285.
- Cytidine <=> Cytosine. Cytidine + Orthophosphate <=> Cytosine + alpha-D-Ribose 1-phosphate (R02296, EC 2.4.2.2). Catalysed by pyrimidine-nucleoside phosphorylase: NQ514_02495.
- CMP <=> Cytidine. ATP + Cytidine <=> ADP + CMP (R00513, EC 2.7.1.48). Catalysed by uridine kinase: udk (NQ514_03245), NQ514_13390.
- CMP <=> Cytidine. UTP + Cytidine <=> UDP + CMP (R00516). Catalysed by uridine kinase: udk, NQ514_13390.
- CMP <=> Cytidine. GTP + Cytidine <=> GDP + CMP (R00517, EC 2.7.1.48). Catalysed by uridine kinase: udk, NQ514_13390.
- CMP <=> Cytidine. dATP + Cytidine <=> dADP + CMP (R01548). Catalysed by uridine kinase: udk, NQ514_13390.
- CMP <=> Cytidine. dGTP + Cytidine <=> dGDP + CMP (R02091). Catalysed by uridine kinase: udk, NQ514_13390.
- CMP <=> Cytidine. dCTP + Cytidine <=> dCDP + CMP (R02371). Catalysed by uridine kinase: udk, NQ514_13390.
- CMP <=> Cytidine. dUTP + Cytidine <=> dUDP + CMP (R02372). Catalysed by uridine kinase: udk, NQ514_13390.
- CDP <=> CMP. ATP + CMP <=> ADP + CDP (R00512, EC 2.7.4.25). Catalysed by CMP/dCMP kinase: cmk (NQ514_08035).
- dUDP <=> dUMP. ATP + dUMP <=> ADP + dUDP (R02098, EC 2.7.4.9). Catalysed by dTMP kinase: NQ514_00360.
- dUMP <=> dCMP. dCMP + H2O <=> dUMP + Ammonia (R01663, EC 3.5.4.12). Catalysed by dCMP deaminase: NQ514_07605.
- dUTP <=> UTP. UTP + Formate <=> dUTP + CO2 + H2O (R11635, EC 1.1.98.6). Catalysed by ribonucleoside-triphosphate reductase (formate): NQ514_01865, nrdD.
- CTP <=> dCTP. CTP + Formate <=> dCTP + CO2 + H2O (R11636, EC 1.1.98.6). Catalysed by ribonucleoside-triphosphate reductase (formate): NQ514_01865, nrdD.
- L-Serine <=> Dehydroalanine. L-Serine <=> Dehydroalanine + H2O (R00590, EC 4.3.1.17). Catalysed by L-serine dehydratase: NQ514_03615.
- L-Serine <=> 5,10-Methylenetetrahydromethanopterin. L-Serine + 5,6,7,8-Tetrahydromethanopterin <=> 5,10-Methylenetetrahydromethanopterin + Glycine + H2O (R09099, EC 2.1.2.1). Catalysed by glycine hydroxymethyltransferase: NQ514_11385.
- Chitobiose <=> N-Acetyl-D-glucosamine. Chitobiose + H2O <=> 2 N-Acetyl-D-glucosamine (R00022, EC 3.2.1.52). Catalysed by beta-N-acetylhexosaminidase: NQ514_01825, NQ514_03555.
- Hydroxyproline <=> L-1-Pyrroline-3-hydroxy-5-carboxylate. Hydroxyproline + NAD+ <=> L-1-Pyrroline-3-hydroxy-5-carboxylate + NADH + H+ (R03291, EC 1.5.1.2). Catalysed by pyrroline-5-carboxylate reductase: proC.
- Hydroxyproline <=> L-1-Pyrroline-3-hydroxy-5-carboxylate. Hydroxyproline + NADP+ <=> L-1-Pyrroline-3-hydroxy-5-carboxylate + NADPH + H+ (R03293, EC 1.5.1.2). Catalysed by pyrroline-5-carboxylate reductase: proC.
- alpha-D-Ribose 1-phosphate <=> D-Ribose 5-phosphate (R01057, EC 5.4.2.2, 5.4.2.7). Catalysed by phosphoglucomutase: NQ514_09090; phosphopentomutase: deoB (NQ514_02485).
- UMP <=> UTP. UTP + H2O <=> UMP + Diphosphate (R00662, EC 3.6.1.-). Catalysed by nucleoside triphosphate pyrophosphatase: NQ514_05795.
- UMP <=> Uridine. UMP + H2O <=> Uridine + Orthophosphate (R00963, EC 3.1.3.5). Catalysed by 5'/3'-nucleotidase: surE.
- UMP <=> Uracil. UMP + Diphosphate <=> Uracil + 5-Phospho-alpha-D-ribose 1-diphosphate (R00966, EC 2.4.2.9). Catalysed by uracil phosphoribosyltransferase: upp (NQ514_00105); pyrimidine operon attenuation protein / uracil phosphoribosyltransferase: pyrR (NQ514_05945).
- UMP <=> Uridine. UTP + Uridine <=> UDP + UMP (R00967). Catalysed by uridine kinase: udk, NQ514_13390.
- UMP <=> Uridine. GTP + Uridine <=> GDP + UMP (R00968, EC 2.7.1.48). Catalysed by uridine kinase: udk, NQ514_13390.
- UMP <=> Uridine. ITP + Uridine <=> IDP + UMP (R00970). Catalysed by uridine kinase: udk, NQ514_13390.
- UMP <=> Uridine. dGTP + Uridine <=> dGDP + UMP (R01880). Catalysed by uridine kinase: udk, NQ514_13390.
- UMP <=> Uridine. dTTP + Uridine <=> dTDP + UMP (R02097). Catalysed by uridine kinase: udk, NQ514_13390.
- UMP <=> Uridine. dCTP + Uridine <=> dCDP + UMP (R02327). Catalysed by uridine kinase: udk, NQ514_13390.
- UMP <=> Uridine. dUTP + Uridine <=> dUDP + UMP (R02332). Catalysed by uridine kinase: udk, NQ514_13390.
- Thiamin diphosphate <=> Thiamin monophosphate. Thiamin diphosphate + H2O <=> Thiamin monophosphate + Orthophosphate (R00615, EC 3.6.1.-). Catalysed by ribosome biogenesis GTPase / thiamine phosphate phosphatase: rsgA.
- Thiamin diphosphate <=> Thiamin triphosphate. Thiamin diphosphate + ADP <=> Thiamin triphosphate + AMP (R11319, EC 2.7.4.3). Catalysed by adenylate kinase: NQ514_01695.
- meso-2,6-Diaminoheptanedioate <=> UDP-N-acetylmuramoyl-L-alanyl-gamma-D-glutamyl-meso-2,6-diaminopimelate. ATP + UDP-N-acetylmuramoyl-L-alanyl-D-glutamate + meso-2,6-Diaminoheptanedioate <=> ADP + Orthophosphate + UDP-N-acetylmuramoyl-L-alanyl-gamma-D-glutamyl-meso-2,6-diaminopimelate (R02788, EC 6.3.2.13). Catalysed by UDP-N-acetylmuramoyl-L-alanyl-D-glutamate--2,6-diaminopimelate ligase: NQ514_09455, NQ514_10875.
- UDP-N-acetylmuramoyl-L-alanyl-gamma-D-glutamyl-meso-2,6-diaminopimelate <=> UDP-N-acetylmuramoyl-L-alanyl-D-glutamyl-6-carboxy-L-lysyl-D-alanyl-D-alanine. ATP + UDP-N-acetylmuramoyl-L-alanyl-gamma-D-glutamyl-meso-2,6-diaminopimelate + D-Alanyl-D-alanine <=> ADP + Orthophosphate + UDP-N-acetylmuramoyl-L-alanyl-D-glutamyl-6-carboxy-L-lysyl-D-alanyl-D-alanine (R04617, EC 6.3.2.10). Catalysed by UDP-N-acetylmuramoyl-tripeptide--D-alanyl-D-alanine ligase: NQ514_07105.
- UDP-N-acetylmuramoyl-L-alanyl-D-glutamyl-6-carboxy-L-lysyl-D-alanyl-D-alanine <=> Undecaprenyl-diphospho-N-acetylmuramoyl-L-alanyl-D-glutamyl-meso-2,6-diaminopimeloyl-D-alanyl-D-alanine. UDP-N-acetylmuramoyl-L-alanyl-D-glutamyl-6-carboxy-L-lysyl-D-alanyl-D-alanine + di-trans,poly-cis-Undecaprenyl phosphate <=> UMP + Undecaprenyl-diphospho-N-acetylmuramoyl-L-alanyl-D-glutamyl-meso-2,6-diaminopimeloyl-D-alanyl-D-alanine (R05630, EC 2.7.8.13). Catalysed by phospho-N-acetylmuramoyl-pentapeptide-transferase: mraY (NQ514_10785).
- Undecaprenyl-diphospho-N-acetylmuramoyl-L-alanyl-D-glutamyl-meso-2,6-diaminopimeloyl-D-alanyl-D-alanine <=> Undecaprenyl-diphospho-N-acetylmuramoyl-(N-acetylglucosamine)-L-alanyl-D-glutamyl-meso-2,6-diaminopimeloyl-D-alanyl-D-alanine. Undecaprenyl-diphospho-N-acetylmuramoyl-L-alanyl-D-glutamyl-meso-2,6-diaminopimeloyl-D-alanyl-D-alanine + UDP-N-acetyl-alpha-D-glucosamine <=> Undecaprenyl-diphospho-N-acetylmuramoyl-(N-acetylglucosamine)-L-alanyl-D-glutamyl-meso-2,6-diaminopimeloyl-D-alanyl-D-alanine + UDP (R05032, EC 2.4.1.227). Catalysed by UDP-N-acetylglucosamine--N-acetylmuramyl-(pentapeptide) pyrophosphoryl-undecaprenol N-acetylglucosamine transferase: murG (NQ514_10770).
- D-Glucuronolactone <=> D-Glucarate. D-Glucuronolactone + NAD+ + 2 H2O <=> D-Glucarate + NADH + H+ (R02957, EC 1.2.1.3). Catalysed by aldehyde dehydrogenase (NAD+): NQ514_10230.

This pathway is Metabolic pathways - Intestinibacter bartlettii.
KEGG pathway ibr01100
